PC (cumbof/muODE): palmitoleate biosynthesis I (from (5Z)-dodec-5-enoate)
Organism: an organism or community that the file does not name
81 reactions and 7 genes.

1. Dodecanoyl-[acyl-carrier protein]:malonyl-CoA C-acyltransferase(decarboxylating, oxoacyl- and enoyl-reducing), EC 2.3.1.85, 2.3.1.86
   H+ + NADH + (2E)-Dodecenoyl-[acp] -> NAD + Dodecanoyl-ACP  (cytosol)
   Genes: CP102288_1_2608 or CP102288_1_2674

2. dodecanoyl-[acyl-carrier-protein]:malonyl-[acyl-carrier-protein] C-acyltransferase (decarboxylating), EC 2.3.1.180
   H+ + Dodecanoyl-ACP + Malonyl-acyl-carrierprotein- -> CO2 + 3-oxotetradecanoyl-acp + ACP  (cytosol)
   Genes: CP102288_1_1806 or CP102288_1_2353 or CP102288_1_2608 or CP102288_1_2674

3. (3R)-3-Hydroxytetradecanoyl-[acyl-carrier-protein]:NADP+ oxidoreductase, EC 2.3.1.85, 2.3.1.86
   NADP + HMA <-> H+ + NADPH + 3-oxotetradecanoyl-acp  (cytosol)
   Genes: CP102288_1_2608 or CP102288_1_2674 or CP102288_1_45

4. Dodecanoyl-[acyl-carrier-protein] hydrolase, EC 3.1.2.21
   H2O + Dodecanoyl-ACP -> H+ + ACP + ddca  (cytosol)
   Genes: CP102288_1_2479

5. (3R)-3-Hydroxybutanoyl-[acyl-carrier-protein] hydro-lyase, EC 4.2.1.59
   (R)-3-Hydroxybutanoyl-[acyl-carrier protein] -> H2O + But-2-enoyl-[acyl-carrier protein]  (cytosol)
   Genes: CP102288_1_1540

6. Butyryl-[acyl-carrier protein]:malonyl-CoA C-acyltransferase(decarboxylating, oxoacyl- and enoyl-reducing), EC 2.3.1.85, 2.3.1.86
   H+ + NADH + But-2-enoyl-[acyl-carrier protein] -> NAD + Butyryl-ACP  (cytosol)
   Genes: CP102288_1_2608 or CP102288_1_2674

7. butyryl-[acyl-carrier protein]:malonyl-[acyl-carrier-protein] C-acyltransferase (decarboxylating), EC 2.3.1.180
   H+ + Butyryl-ACP + Malonyl-acyl-carrierprotein- -> CO2 + 3-Oxohexanoyl-[acp] + ACP  (cytosol)
   Genes: CP102288_1_1806 or CP102288_1_2353 or CP102288_1_2608 or CP102288_1_2674

8. (3R)-3-Hydroxyhexanoyl-[acyl-carrier-protein]:NADP+ oxidoreductase, EC 2.3.1.85, 2.3.1.86
   NADP + D-3-Hydroxyhexanoyl-[acp] <-> H+ + NADPH + 3-Oxohexanoyl-[acp]  (cytosol)
   Genes: CP102288_1_2608 or CP102288_1_2674 or CP102288_1_45

9. 3-hydroxyacyl-[acyl-carrier-protein] dehydratase (n-C4:0), EC 4.2.1.59
   (R)-3-Hydroxyacyl-[acyl-carrier protein] <-> H2O + But-2-enoyl-[acyl-carrier protein]  (cytosol)
   Genes: CP102288_1_1540

10. (3R)-3-Hydroxybutanoyl-[acyl-carrier-protein] hydro-lyase, EC 4.2.1.59
   D-3-Hydroxyhexanoyl-[acp] <-> H2O + (2E)-Hexenoyl-[acp]  (cytosol)
   Genes: CP102288_1_1540 or CP102288_1_2608 or CP102288_1_2674

11. Hexanoyl-[acyl-carrier protein]:malonyl-CoA C-acyltransferase(decarboxylating, oxoacyl- and enoyl-reducing), EC 2.3.1.85, 2.3.1.86
   H+ + NADH + (2E)-Hexenoyl-[acp] -> NAD + Hexanoyl-ACP  (cytosol)
   Genes: CP102288_1_2608 or CP102288_1_2674

12. hexanoyl-[acyl-carrier protein]:malonyl-[acyl-carrier-protein] C-acyltransferase (decarboxylating), EC 2.3.1.180
   H+ + Hexanoyl-ACP + Malonyl-acyl-carrierprotein- -> CO2 + 3-oxooctanoyl-acp + ACP  (cytosol)
   Genes: CP102288_1_1806 or CP102288_1_2353 or CP102288_1_2608 or CP102288_1_2674

13. (3R)-3-Hydroxyoctanoyl-[acyl-carrier-protein]:NADP+ oxidoreductase, EC 2.3.1.85, 2.3.1.86
   NADP + (R)-3-Hydroxyoctanoyl-[acyl-carrier protein] <-> H+ + NADPH + 3-oxooctanoyl-acp  (cytosol)
   Genes: CP102288_1_2608 or CP102288_1_2674 or CP102288_1_45

14. (3R)-3-Hydroxypalmitoyl-[acyl-carrier-protein] hydro-lyase, EC 4.2.1.59
   R-3-hydroxypalmitoyl-acyl-carrierprotein- <-> H2O + (2E)-Hexadecenoyl-[acp]  (cytosol)
   Genes: CP102288_1_1540 or CP102288_1_2608 or CP102288_1_2674

15. Hexadecanoyl-[acyl-carrier protein]:malonyl-CoA C-acyltransferase(decarboxylating, oxoacyl- and enoyl-reducing), EC 2.3.1.85, 2.3.1.86
   H+ + NADH + (2E)-Hexadecenoyl-[acp] -> NAD + hexadecanoyl-acp  (cytosol)
   Genes: CP102288_1_2608 or CP102288_1_2674

16. trans hexadecenoyl-[acp] reductase, EC 1.3.1.9
   H+ + NADH + (2E)-Hexadecenoyl-[acp] -> NAD + Palmitoyl-ACP  (cytosol)

17. 3-oxoacyl-[acyl-carrier-protein] synthase (n-C18:0), EC 2.3.1.179, 2.3.1.41
   H+ + Malonyl-acyl-carrierprotein- + Palmitoyl-ACP -> CO2 + ACP + 3-Oxooctadecanoyl-[acyl-carrier protein]  (cytosol)
   Genes: CP102288_1_2353

18. 3-oxoacyl-[acyl-carrier-protein] reductase (n-C18:0), EC 1.1.1.100
   H+ + NADPH + 3-Oxooctadecanoyl-[acyl-carrier protein] <-> NADP + R-3-Hydroxyoctadecanoyl-acyl-carrierprotein-  (cytosol)
   Genes: CP102288_1_45

19. 3-hydroxyacyl-[acyl-carrier-protein] dehydratase (n-C18:0), EC 4.2.1.59
   R-3-Hydroxyoctadecanoyl-acyl-carrierprotein- -> H2O + trans-octadec-2-enoyl-[acyl-carrier protein]  (cytosol)
   Genes: CP102288_1_1540

20. (3R)-3-Hydroxybutanoyl-[acyl-carrier-protein] hydro-lyase, EC 4.2.1.59
   (R)-3-Hydroxyoctanoyl-[acyl-carrier protein] -> H2O + (2E)-Octenoyl-[acp]  (cytosol)
   Genes: CP102288_1_1540 or CP102288_1_2608 or CP102288_1_2674

21. Octanoyl-[acyl-carrier protein]:malonyl-CoA C-acyltransferase(decarboxylating, oxoacyl- and enoyl-reducing), EC 2.3.1.85, 2.3.1.86
   H+ + NADH + (2E)-Octenoyl-[acp] -> NAD + Octanoyl-ACP  (cytosol)
   Genes: CP102288_1_2608 or CP102288_1_2674

22. Octanoyl-[acyl-carrier protein]:malonyl-[acyl-carrier-protein] C-acyltransferase (decarboxylating), EC 2.3.1.180
   H+ + Octanoyl-ACP + Malonyl-acyl-carrierprotein- -> CO2 + 3-oxodecanoyl-acp + ACP  (cytosol)
   Genes: CP102288_1_1806 or CP102288_1_2353 or CP102288_1_2608 or CP102288_1_2674

23. (3R)-3-Hydroxydecanoyl-[acyl-carrier-protein]:NADP+ oxidoreductase, EC 2.3.1.85, 2.3.1.86
   H+ + NADPH + 3-oxodecanoyl-acp -> NADP + (R)-3-Hydroxydecanoyl-[acyl-carrier protein]  (cytosol)
   Genes: CP102288_1_2608 or CP102288_1_2674 or CP102288_1_45

24. (3R)-3-Hydroxybutanoyl-[acyl-carrier-protein] hydro-lyase, EC 4.2.1.59
   (R)-3-Hydroxydecanoyl-[acyl-carrier protein] <-> H2O + (2E)-Decenoyl-[acp]  (cytosol)
   Genes: CP102288_1_1540 or CP102288_1_2608 or CP102288_1_2674

25. Decanoyl-[acyl-carrier protein]:malonyl-CoA C-acyltransferase(decarboxylating, oxoacyl- and enoyl-reducing), EC 2.3.1.85, 2.3.1.86
   H+ + NADH + (2E)-Decenoyl-[acp] -> NAD + Decanoyl-ACP  (cytosol)
   Genes: CP102288_1_2608 or CP102288_1_2674

26. Decanoyl-[acyl-carrier protein]:malonyl-[acyl-carrier-protein] C-acyltransferase (decarboxylating), EC 2.3.1.180
   H+ + Decanoyl-ACP + Malonyl-acyl-carrierprotein- -> CO2 + 3-oxododecanoyl-acp + ACP  (cytosol)
   Genes: CP102288_1_1806 or CP102288_1_2353 or CP102288_1_2608 or CP102288_1_2674

27. (3R)-3-Hydroxydodecanoyl-[acyl-carrier-protein]:NADP+ oxidoreductase, EC 2.3.1.85, 2.3.1.86
   NADP + D-3-Hydroxydodecanoyl-[acp] <-> H+ + NADPH + 3-oxododecanoyl-acp  (cytosol)
   Genes: CP102288_1_2608 or CP102288_1_2674 or CP102288_1_45

28. fatty-acyl-ACP hydrolase, EC 3.1.2.14
   H2O + Decanoyl-ACP -> H+ + ACP + Decanoate  (cytosol)

29. fatty-acyl-ACP hydrolase, EC 3.1.2.14
   H2O + Octanoyl-ACP -> H+ + ACP + octanoate  (cytosol)

30. (3R)-3-Hydroxypalmitoyl-[acyl-carrier-protein] hydro-lyase, EC 4.2.1.59
   HMA <-> H2O + (2E)-Tetradecenoyl-[acp]  (cytosol)
   Genes: CP102288_1_1540 or CP102288_1_2608 or CP102288_1_2674

31. Tetradecanoyl-[acyl-carrier protein]:malonyl-CoA C-acyltransferase(decarboxylating, oxoacyl- and enoyl-reducing), EC 2.3.1.85, 2.3.1.86
   H+ + NADH + (2E)-Tetradecenoyl-[acp] -> NAD + Myristoyl-ACP  (cytosol)
   Genes: CP102288_1_2608 or CP102288_1_2674

32. Tetradecanoyl-[acyl-carrier protein]:malonyl-[acyl-carrier-protein] C-acyltransferase (decarboxylating), EC 2.3.1.180
   H+ + Myristoyl-ACP + Malonyl-acyl-carrierprotein- -> CO2 + 3-oxohexadecanoyl-acp + ACP  (cytosol)
   Genes: CP102288_1_1806 or CP102288_1_2353 or CP102288_1_2608 or CP102288_1_2674

33. (3R)-3-Hydroxypalmitoyl-[acyl-carrier-protein]:NADP+ oxidoreductase, EC 2.3.1.85, 2.3.1.86
   NADP + R-3-hydroxypalmitoyl-acyl-carrierprotein- <-> H+ + NADPH + 3-oxohexadecanoyl-acp  (cytosol)
   Genes: CP102288_1_2608 or CP102288_1_2674 or CP102288_1_45

34. fatty-acyl-ACP hydrolase, EC 3.1.2.14
   H2O + Myristoyl-ACP -> H+ + ACP + Myristic acid  (cytosol)

35. (3R)-3-Hydroxybutanoyl-[acyl-carrier protein]:NADP+ oxidoreductase, EC 2.3.1.85, 2.3.1.86
   NADP + (R)-3-Hydroxybutanoyl-[acyl-carrier protein] <-> H+ + NADPH + Acetoacetyl-ACP  (cytosol)
   Genes: CP102288_1_2608 or CP102288_1_2674 or CP102288_1_45

36. Acyl-[acyl-carrier-protein]:malonyl-[acyl-carrier-protein] C-acyltransferase (decarboxylating), EC 2.3.1.180
   H+ + Malonyl-acyl-carrierprotein- + Acetyl-ACP -> CO2 + Acetoacetyl-ACP + ACP  (cytosol)
   Genes: CP102288_1_1806 or CP102288_1_2353 or CP102288_1_2608 or CP102288_1_2674

37. 4-methyl-3-oxo-hexanoyl-ACP:NADP+ oxidoreductase, EC 1.1.1.100
   H+ + NADPH + 4-methyl-3-oxo-hexanoyl-ACP <-> NADP + 4-methyl-3-hydroxy-hexanoyl-ACP  (cytosol)
   Genes: CP102288_1_45

38. 6-methyl-3-oxo-octanoyl-ACP:NADP+ oxidoreductase, EC 1.1.1.100
   H+ + NADPH + 6-methyl-3-oxo-octanoyl-ACP <-> NADP + 6-methyl-3-hydroxy-octanoyl-ACP  (cytosol)
   Genes: CP102288_1_45

39. 8-methyl-3-oxo-decanoyl-ACP:NADP+ oxidoreductase, EC 1.1.1.100
   H+ + NADPH + 8-methyl-3-oxo-decanoyl-ACP <-> NADP + 8-methyl-3-hydroxy-decanoyl-ACP  (cytosol)
   Genes: CP102288_1_45

40. 10-methyl-3-oxo-dodecanoyl-ACP:NADP+ oxidoreductase, EC 1.1.1.100
   H+ + NADPH + 10-methyl-3-oxo-dodecanoyl-ACP <-> NADP + 10-methyl-3-hydroxy-dodecanoyl-ACP  (cytosol)
   Genes: CP102288_1_45

41. 12-methyl-3-oxo-tetra-decanoyl-ACP:NADP+ oxidoreductase, EC 1.1.1.100
   H+ + NADPH + 12-methyl-3-oxo-tetra-decanoyl-ACP <-> NADP + 12-methyl-3-hydroxy-tetra-decanoyl-ACP  (cytosol)
   Genes: CP102288_1_45

42. 14-methyl-3-oxo-hexa-decanoyl-ACP:NADP+ oxidoreductase, EC 1.1.1.100
   H+ + NADPH + 14-methyl-3-oxo-hexa-decanoyl-ACP <-> NADP + 14-methyl-3-hydroxy-hexa-decanoyl-ACP  (cytosol)
   Genes: CP102288_1_45

43. 5-methyl-3-oxo-hexanoyl-ACP:NADP+ oxidoreductase, EC 1.1.1.100
   H+ + NADPH + 5-methyl-3-oxo-hexanoyl-ACP <-> NADP + 5-methyl-3-hydroxy-hexanoyl-ACP  (cytosol)
   Genes: CP102288_1_45

44. 7-methyl-3-oxo-octanoyl-ACP:NADP+ oxidoreductase, EC 1.1.1.100
   H+ + NADPH + 7-methyl-3-oxo-octanoyl-ACP <-> NADP + 7-methyl-3-hydroxy-octanoyl-ACP  (cytosol)
   Genes: CP102288_1_45

45. 9-methyl-3-oxo-decanoyl-ACP:NADP+ oxidoreductase, EC 1.1.1.100
   H+ + NADPH + 9-methyl-3-oxo-decanoyl-ACP <-> NADP + 9-methyl-3-hydroxy-decanoyl-ACP  (cytosol)
   Genes: CP102288_1_45

46. 11-methyl-3-oxo-dodecanoyl-ACP:NADP+ oxidoreductase, EC 1.1.1.100
   H+ + NADPH + 11-methyl-3-oxo-dodecanoyl-ACP <-> NADP + 11-methyl-3-hydroxy-dodecanoyl-ACP  (cytosol)
   Genes: CP102288_1_45

47. 13-methyl-3-oxo-tetra-decanoyl-ACP:NADP+ oxidoreductase, EC 1.1.1.100
   H+ + NADPH + 13-methyl-3-oxo-tetra-decanoyl-ACP <-> NADP + 13-methyl-3-hydroxy-tetra-decanoyl-ACP  (cytosol)
   Genes: CP102288_1_45

48. 15-methyl-3-oxo-hexa-decanoyl-ACP:NADP+ oxidoreductase, EC 1.1.1.100
   H+ + NADPH + 15-methyl-3-oxo-hexa-decanoyl-ACP <-> NADP + 15-methyl-3-hydroxy-hexa-decanoyl-ACP  (cytosol)
   Genes: CP102288_1_45

49. 4-methyl-3-oxo-pentanoyl-ACP:NADP+ oxidoreductase, EC 1.1.1.100
   H+ + NADPH + 4-methyl-3-oxo-pentanoyl-ACP <-> NADP + 4-methyl-3-hydroxy-pentanoyl-ACP  (cytosol)
   Genes: CP102288_1_45

50. 6-methyl-3-oxo-heptanoyl-ACP:NADP+ oxidoreductase, EC 1.1.1.100
   H+ + NADPH + 6-methyl-3-oxo-heptanoyl-ACP <-> NADP + 6-methyl-3-hydroxy-heptanoyl-ACP  (cytosol)
   Genes: CP102288_1_45

51. 8-methyl-3-oxo-nonanoyl-ACP:NADP+ oxidoreductase, EC 1.1.1.100
   H+ + NADPH + 8-methyl-3-oxo-nonanoyl-ACP <-> NADP + 8-methyl-3-hydroxy-nonanoyl-ACP  (cytosol)
   Genes: CP102288_1_45

52. 10-methyl-3-oxo-undecanoyl-ACP:NADP+ oxidoreductase, EC 1.1.1.100
   H+ + NADPH + 10-methyl-3-oxo-undecanoyl-ACP <-> NADP + 10-methyl-3-hydroxy-undecanoyl-ACP  (cytosol)
   Genes: CP102288_1_45

53. 12-methyl-3-oxo-tridecanoyl-ACP:NADP+ oxidoreductase, EC 1.1.1.100
   H+ + NADPH + 12-methyl-3-oxo-tridecanoyl-ACP <-> NADP + 12-methyl-3-hydroxy-tridecanoyl-ACP  (cytosol)
   Genes: CP102288_1_45

54. 14-methyl-3-oxo-pentadecanoyl-ACP:NADP+ oxidoreductase, EC 1.1.1.100
   H+ + NADPH + 14-methyl-3-oxo-pentadecanoyl-ACP <-> NADP + 14-methyl-3-hydroxy-pentadecanoyl-ACP  (cytosol)
   Genes: CP102288_1_45

55. 3-Hydroxyoctodecanoyl-ACP:NADP+ oxidoreductase, EC 1.1.1.100
   H+ + NADPH + 3-Oxooctodecanoyl-ACP <-> NADP + 3-Hydroxyoctodecanoyl-ACP  (cytosol)
   Genes: CP102288_1_45

56. acyl-[acyl-carrier-protein]:NAD+ oxidoreductase, EC 1.3.1.9
   H+ + NADH + trans-2,3-Dehydroacyl-[acyl-carrier protein] -> NAD + Acyl-[acyl-carrier protein]  (cytosol)

57. (3R)-3-Hydroxypalmitoyl-[acyl-carrier protein] hydro-lyase, EC 4.2.1.59
   R-3-hydroxypalmitoyl-acyl-carrierprotein- <-> H2O + 2-Hexadecenoyl-[acyl-carrier protein]  (cytosol)
   Genes: CP102288_1_1540

58. rxn07579, EC 1.3.1.9
   H+ + NADH + (2E)-Octadecenoyl-[acp] -> NAD + Stearoyl-[acyl-carrier protein]  (cytosol)

59. RXN-9548, EC 3.1.2.14
   H2O + Stearoyl-[acyl-carrier protein] -> H+ + ACP + ocdca  (cytosol)

60. 3-oxoacyl-[acyl-carrier-protein] synthase (n-C12:1), EC 2.3.1.179, 2.3.1.41
   H+ + Malonyl-acyl-carrierprotein- + cis-dec-3-enoyl-[acyl-carrier protein] -> CO2 + ACP + 3-oxo-cis-dodec-5-enoyl-[acyl-carrier protein]  (cytosol)
   Genes: CP102288_1_2353

61. 3-oxoacyl-[acyl-carrier-protein] reductase (n-C12:1), EC 1.1.1.100
   H+ + NADPH + 3-oxo-cis-dodec-5-enoyl-[acyl-carrier protein] <-> NADP + (R)-3-hydroxy-cis-dodec-5-enoyl-[acyl-carrier protein]  (cytosol)
   Genes: CP102288_1_45

62. 3-hydroxyacyl-[acyl-carrier-protein] dehydratase (n-C12:1), EC 4.2.1.59
   (R)-3-hydroxy-cis-dodec-5-enoyl-[acyl-carrier protein] -> H2O + trans-3-cis-5-dodecenoyl-[acyl-carrier protein]  (cytosol)
   Genes: CP102288_1_1540

63. enoyl-[acyl-carrier-protein] reductase (NADH) (n-C12:1), EC 1.3.1.9
   H+ + NADH + trans-3-cis-5-dodecenoyl-[acyl-carrier protein] <-> NAD + cis-dodec-5-enoyl-[acyl-carrier protein]  (cytosol)

64. 3-oxoacyl-[acyl-carrier-protein] synthase (n-C14:1), EC 2.3.1.179, 2.3.1.41
   H+ + Malonyl-acyl-carrierprotein- + cis-dodec-5-enoyl-[acyl-carrier protein] -> CO2 + ACP + 3-oxo-cis-myristol-7-eoyl-[acyl-carrier protein]  (cytosol)
   Genes: CP102288_1_2353

65. 3-oxoacyl-[acyl-carrier-protein] reductase (n-C14:1), EC 1.1.1.100
   H+ + NADPH + 3-oxo-cis-myristol-7-eoyl-[acyl-carrier protein] <-> NADP + (R)-3-hydroxy-cis-myristol-7-eoyl-[acyl-carrier protein]  (cytosol)
   Genes: CP102288_1_45

66. 3-hydroxyacyl-[acyl-carrier-protein] dehydratase (n-C14:1), EC 4.2.1.59
   (R)-3-hydroxy-cis-myristol-7-eoyl-[acyl-carrier protein] -> H2O + trans-3-cis-7-myristoleoyl-[acyl-carrier protein]  (cytosol)
   Genes: CP102288_1_1540

67. enoyl-[acyl-carrier-protein] reductase (NADH) (n-C14:1), EC 1.3.1.9
   H+ + NADH + trans-3-cis-7-myristoleoyl-[acyl-carrier protein] <-> NAD + Tetradecenoyl-ACP  (cytosol)

68. 3-oxoacyl-[acyl-carrier-protein] synthase (n-C16:1), EC 2.3.1.179, 2.3.1.41
   H+ + Malonyl-acyl-carrierprotein- + Tetradecenoyl-ACP -> CO2 + ACP + 3-oxo-cis-palm-9-eoyl-[acyl-carrier protein]  (cytosol)
   Genes: CP102288_1_2353

69. 3-oxoacyl-[acyl-carrier-protein] reductase (n-C16:1), EC 1.1.1.100
   H+ + NADPH + 3-oxo-cis-palm-9-eoyl-[acyl-carrier protein] <-> NADP + (R)-3-hydroxy-cis-palm-9-eoyl-[acyl-carrier protein]  (cytosol)
   Genes: CP102288_1_45

70. 3-hydroxyacyl-[acyl-carrier-protein] dehydratase (n-C16:1), EC 4.2.1.59
   (R)-3-hydroxy-cis-palm-9-eoyl-[acyl-carrier protein] -> H2O + trans-3-cis-9-palmitoleoyl-[acyl-carrier protein]  (cytosol)
   Genes: CP102288_1_1540

71. enoyl-[acyl-carrier-protein] reductase (NADH) (n-C16:1), EC 1.3.1.9
   H+ + NADH + trans-3-cis-9-palmitoleoyl-[acyl-carrier protein] <-> NAD + Hexadecenoyl-ACP  (cytosol)

72. 3-oxoacyl-[acyl-carrier-protein] synthase (n-C18:1), EC 2.3.1.179, 2.3.1.41
   H+ + Malonyl-acyl-carrierprotein- + Hexadecenoyl-ACP -> CO2 + ACP + 3-oxo-cis-vacc-11-enoyl-[acyl-carrier protein]  (cytosol)
   Genes: CP102288_1_2353

73. 3-oxoacyl-[acyl-carrier-protein] reductase (n-C18:1), EC 1.1.1.100
   H+ + NADPH + 3-oxo-cis-vacc-11-enoyl-[acyl-carrier protein] <-> NADP + (R)-3-hydroxy-cis-vacc-11-enoyl-[acyl-carrier protein]  (cytosol)
   Genes: CP102288_1_45

74. 3-hydroxyacyl-[acyl-carrier-protein] dehydratase (n-C18:1), EC 4.2.1.59
   (R)-3-hydroxy-cis-vacc-11-enoyl-[acyl-carrier protein] -> H2O + trans-3-cis-11-vacceoyl-[acyl-carrier protein]  (cytosol)
   Genes: CP102288_1_1540

75. enoyl-[acyl-carrier-protein] reductase (NADH) (n-C18:1), EC 1.3.1.9
   H+ + NADH + trans-3-cis-11-vacceoyl-[acyl-carrier protein] <-> NAD + Octadecenoyl-ACP  (cytosol)

76. fatty-acyl-ACP hydrolase, EC 3.1.2.14
   H2O + Octadecanoyl-ACP -> H+ + ACP + ocdca  (cytosol)

77. b-ketoacyl synthetase (Iso-C14:0), EC 2.3.1.179, 2.3.1.41
   12 H+ + 8 NADPH + 4 Malonyl-acyl-carrierprotein- + Iso-C6:0 ACP -> 4 CO2 + 4 H2O + 8 NADP + 4 ACP + Iso-C14:0 ACP  (cytosol)
   Genes: CP102288_1_2353

78. b-ketoacyl synthetase (Iso-C15:0), EC 2.3.1.179, 2.3.1.41
   12 H+ + 8 NADPH + 4 Malonyl-acyl-carrierprotein- + Iso-C7:0 ACP -> 4 CO2 + 4 H2O + 8 NADP + 4 ACP + iso-C15:0 ACP  (cytosol)
   Genes: CP102288_1_2353

79. b-ketoacyl synthetase (C15:0), EC 2.3.1.179, 2.3.1.41
   15 H+ + 10 NADPH + 5 Malonyl-acyl-carrierprotein- + Fatty Acid (n-C5:0 ACP) -> 5 CO2 + 5 H2O + 10 NADP + 5 ACP + pentadecanoyl-ACP (n-C15:0ACP)  (cytosol)
   Genes: CP102288_1_2353

80. b-ketoacyl synthetase (Iso-C16:0), EC 2.3.1.179, 2.3.1.41
   15 H+ + 10 NADPH + 5 Malonyl-acyl-carrierprotein- + Iso-C6:0 ACP -> 5 CO2 + 5 H2O + 10 NADP + 5 ACP + Iso-C16:0 ACP  (cytosol)
   Genes: CP102288_1_2353

81. b-ketoacyl synthetase (C17:0), EC 2.3.1.179, 2.3.1.41
   18 H+ + 12 NADPH + 6 Malonyl-acyl-carrierprotein- + Fatty Acid (n-C5:0 ACP) -> 6 CO2 + 6 H2O + 12 NADP + 6 ACP + heptadecanoyl-ACP (n-C17:0ACP)  (cytosol)
   Genes: CP102288_1_2353

Genes: CP102288_1_2608, CP102288_1_2674, CP102288_1_1540, CP102288_1_45, CP102288_1_1806, CP102288_1_2353, CP102288_1_2479